Akkermansia muciniphila ATCC BAA 835 (maitevs/proyecto_redes): TETRAHYDROBIOPTERIN METABOLISM
Organism: Akkermansia muciniphila
4 reactions and 3 genes.
The model file names no subsystems; reactions are grouped by the subsystem or pathway that their identifiers have in BiGG, VMH, KEGG or MetaCyc, so a group may be only a fragment of its pathway.

- GTP + H2O → Formamidopyrimidine nucleoside triphosphate in the cytosol. GTP 7, 8-8, 9-Dihydrolase (EC 3.5.4.16), encoded by 349741.23.peg.119.
- 7,8-dihydroneopterin 3-triphosphate(4-) + H2O → 2,5-Diamino-6-(5-triphosphoryl-3,4-trihydroxy-2-oxopentyl)- amino-4-oxopyrimidine in the cytosol. 2-Amino-4-Hydroxy-6- (Erythro-1, 2, 3-Trihydroxypropyl) Dihydropteridine Triphosphate 7, 8-8, 9-Dihydrolase (EC 3.5.4.16), encoded by 349741.23.peg.119.
- 2,5-Diaminopyrimidine nucleoside triphosphate → 2,5-Diamino-6-(5-triphosphoryl-3,4-trihydroxy-2-oxopentyl)- amino-4-oxopyrimidine in the cytosol. GTP 7, 8-8, 9-Dihydrolase (EC 3.5.4.16), encoded by 349741.23.peg.119.
- 6,7-dihydrobiopterin + H+ + NADPH → NADP+ + 5,6,7,8-tetrahydrobiopterin in the cytosol. NADPH:6, 7-Dihydropteridine Oxidoreductase Ec:1.5.1.34, encoded by 349741.23.peg.2544 or 349741.23.peg.1703.

Genes: 349741.23.peg.119, 349741.23.peg.2544, 349741.23.peg.1703